A KEGG organism pathway
Organism: Microbacterium sp. J1-1 (Prokaryotes > Bacteria > Actinomycetota > Microbacterium)
Projected from a reference pathway through KEGG orthologs, so not all of it need apply to this organism.
Only part of this genome's gene assignments is listed here.

Reactions:
* 4-Hydroxy-2-oxopentanoate => Pyruvate + Acetaldehyde. Acetaldehyde + Pyruvate <=> 4-Hydroxy-2-oxopentanoate (R00750, EC 4.1.3.39). Catalysed by 4-hydroxy 2-oxovalerate aldolase: dmpG (LRQ07_17745).
* 2-Hydroxy-5-carboxymethylmuconate semialdehyde => 5-Carboxymethyl-2-hydroxymuconate. 2-Hydroxy-5-carboxymethylmuconate semialdehyde + NAD+ + H2O <=> 5-Carboxymethyl-2-hydroxymuconate + NADH + H+ (R04418, EC 1.2.1.60). Catalysed by 5-carboxymethyl-2-hydroxymuconic-semialdehyde dehydrogenase: hpaE (LRQ07_05080).

Name of this pathway: Degradation of aromatic compounds - Microbacterium sp. J1-1
KEGG pathway micj01220
Class: Pathway map
